[Clostridium]_aminophilum_RFS29_SEED_model (elenagasl/regolith-fertilization-models): Galactose metabolism
Organism: [Clostridium] aminophilum
3 reactions and 7 genes.
The model file names no subsystems; reactions are grouped by the subsystem or pathway that their identifiers have in BiGG, VMH, KEGG or MetaCyc, so a group may be only a fragment of its pathway.

1. ATP:D-tagatose-6-phosphate 1-phosphotransferase, EC 2.7.1.11, 2.7.1.144, 2.7.1.56
   ATP + D-Tagatose 6-phosphate ⇌ ADP + H+ + D-Tagatose 1,6-biphosphate  (cytosol_0)
   Genes: (fig|1526.33.peg.2283 and unknown gene) or (fig|1526.33.peg.16 or fig|1526.33.peg.1437)

2. UDPglucose 4-epimerase, EC 5.1.3.2
   UDP-glucose ⇌ UDP-galactose  (cytosol_0)
   Genes: fig|1526.33.peg.1493 or fig|1526.33.peg.126 or fig|1526.33.peg.1880

3. UDP-D-galactopyranose furanomutase, EC 5.4.99.9
   UDP-galactose ⇌ UDP-D-galacto-1,4-furanose  (cytosol_0)
   Genes: fig|1526.33.peg.2177